miBC2022_Pumilibacter_muris_CLA_AA_M08-draft (thh32/MiMiC2): L-leucine degradation I
Organism: an organism or community that the file does not name
4 reactions and 3 genes.

1. L-Leucine:2-oxoglutarate aminotransferase, EC 2.6.1.42
   2-Oxoglutarate + L-Leucine ⇌ L-Glutamate + 4MOP  (cytosol)
   Genes: NODE_1_length_542186_cov_348.989008_73201_74220 or NODE_1_length_542186_cov_348.989008_70090_71265

2. L-Valine:2-oxoglutarate aminotransferase, EC 2.6.1.42
   2-Oxoglutarate + L-Valine ⇌ L-Glutamate + 3-Methyl-2-oxobutanoate  (cytosol)
   Genes: NODE_1_length_542186_cov_348.989008_73201_74220 or NODE_1_length_542186_cov_348.989008_70090_71265

3. L-Isoleucine:2-oxoglutarate aminotransferase, EC 2.6.1.42
   2-Oxoglutarate + L-Isoleucine ⇌ L-Glutamate + 3MOP  (cytosol)
   Genes: NODE_1_length_542186_cov_348.989008_73201_74220 or NODE_1_length_542186_cov_348.989008_70090_71265

4. 3-Methylcrotonoyl-CoA:carbon-dioxide ligase (ADP-forming), EC 6.4.1.4
   ATP + H2CO3 + Dimethylacryloyl-CoA → H+ + ADP + Phosphate + 3-Methylglutaconyl-CoA  (cytosol)
   Genes: NODE_2_length_407529_cov_358.911617_328753_327428

Genes: NODE_1_length_542186_cov_348.989008_73201_74220, NODE_1_length_542186_cov_348.989008_70090_71265, NODE_2_length_407529_cov_358.911617_328753_327428